One subsystem of AGORA2 Enterococcus faecalis T21, a genome-scale metabolic model of Enterococcus faecalis T21, version 2.01: 4 reactions and 4 genes.

1. Adenine Phosphoribosyltransferase, EC 2.4.2.7, 2.4.2.8
   Adenine + 5-Phospho-alpha-D-ribose 1-diphosphate → AMP + Diphosphate  (cytosol)
   Genes: UMW_RS11250

2. Guanine Phosphoribosyltransferase, EC 2.4.2.22, 2.4.2.7, 2.4.2.8
   Guanine + 5-Phospho-alpha-D-ribose 1-diphosphate → GMP + Diphosphate  (cytosol)
   Genes: UMW_RS04680

3. Hypoxanthine Phosphoribosyltransferase (Hypoxanthine), EC 2.4.2.8
   Hypoxanthine + 5-Phospho-alpha-D-ribose 1-diphosphate → IMP + Diphosphate  (cytosol)
   Genes: UMW_RS04680

4. uracil phosphoribosyltransferase, EC 2.4.2.9
   5-Phospho-alpha-D-ribose 1-diphosphate + uracil → Diphosphate + UMP  (cytosol)
   Genes: (UMW_RS11410 or UMW_RS14310) and UMW_RS11410

Genes: UMW_RS11250, UMW_RS04680, UMW_RS11410, UMW_RS14310

Subsystem: Nucleotide salvage pathway